One subsystem of EMBL GEMs Escherichia coli UMN026, a genome-scale metabolic model of Escherichia coli UMN026: 3 reactions and 2 genes.
The model file names no subsystems; reactions are grouped by the subsystem or pathway that their identifiers have in BiGG, VMH, KEGG or MetaCyc, so a group may be only a fragment of its pathway.

- H2O + NMN → Phosphate + N Ribosylnicotinamide C11H15N2O5 in the cytosol. Nicotinamide ribonucleotide phosphohydrolase (EC 3.1.3.5), encoded by YP_002411563.1 or YP_002415087.1.
- H+ + Nicotinate + Alpha-D-Ribose 1-phosphate → Phosphate + Nicotinate D-ribonucleoside in the cytosol. Nucleotide phosphatase (EC 2.4.2.1), no gene assigned.
- ATP + Nicotinate D-ribonucleoside → ADP + H+ + Nicotinate D-ribonucleotide in the cytosol. Nicotinate D-ribonucleotide synthase (ATP) (EC 2.7.1.173), encoded by YP_002411563.1 or YP_002415087.1.

Genes: YP_002411563.1, YP_002415087.1

Subsystem: NAD Metabolism